Glycerophospholipid metabolism - Staphylococcus aureus subsp. aureus 6850 (MSSA)
KEGG pathway saue00564
Organism: Staphylococcus aureus subsp. aureus 6850 (MSSA) (Prokaryotes > Bacteria > Bacilli > Staphylococcus)
Derived from the reference map by orthology, which does not show that the pathway is active here.
Class: Metabolism > Lipid metabolism

[Reactions]
  Phosphatidate => CDP-diacylglycerol. CTP + Phosphatidate <=> Diphosphate + CDP-diacylglycerol (R01799, EC 2.7.7.41). Catalysed by phosphatidate cytidylyltransferase: cdsA (RSAU_001143).
  1,2-Diacyl-sn-glycerol => Phosphatidate. ATP + 1,2-Diacyl-sn-glycerol <=> ADP + Phosphatidate (R02240, EC 2.7.1.107). Catalysed by diacylglycerol kinase (ATP): RSAU_001785.
  sn-Glycero-3-phosphocholine => sn-Glycerol 3-phosphate + Choline. sn-Glycero-3-phosphocholine + H2O <=> Choline + sn-Glycerol 3-phosphate (R01030, EC 3.1.4.46). Catalysed by glycerophosphoryl diester phosphodiesterase: RSAU_000172, glpQ (RSAU_000836), RSAU_001005, RSAU_001577.
  sn-Glycerol 3-phosphate <=> Glycerone phosphate. sn-Glycerol 3-phosphate + NAD+ <=> Glycerone phosphate + NADH + H+ (R00842, EC 1.1.1.94). Catalysed by glycerol-3-phosphate dehydrogenase (NAD(P)+): gpsA (RSAU_001344).
  1-Acyl-sn-glycerol 3-phosphate => Phosphatidate. Phosphatidate + CoA <=> 1-Acyl-sn-glycerol 3-phosphate + Acyl-CoA (R02241, EC 2.3.1.51). Catalysed by 1-acyl-sn-glycerol-3-phosphate acyltransferase: RSAU_001583.
  sn-Glycerol 1-phosphate => Heptaprenylglyceryl phosphate. sn-Glycerol 1-phosphate + all-trans-Heptaprenyl diphosphate <=> Heptaprenylglyceryl phosphate + Diphosphate (R12699, EC 2.5.1.-). Catalysed by heptaprenylglyceryl phosphate synthase: pcrB (RSAU_001793).
  Heptaprenylglycerol => Diacetylheptaprenylglycerol. Heptaprenylglycerol + 2 Acetyl-CoA <=> Diacetylheptaprenylglycerol + 2 CoA (R12701, EC 2.3.1.-). Catalysed by heptaprenylglycerol acetyltransferase: RSAU_000737.
  sn-Glycerol 3-phosphate <=> Glycerone phosphate. sn-Glycerol 3-phosphate + NADP+ <=> Glycerone phosphate + NADPH + H+ (R00844, EC 1.1.1.94). Catalysed by glycerol-3-phosphate dehydrogenase (NAD(P)+): gpsA.
  sn-Glycerol 3-phosphate <=> Glycerone phosphate. sn-Glycerol 3-phosphate + FAD <=> Glycerone phosphate + FADH2 (R00848, EC 1.1.5.3). Catalysed by glycerol-3-phosphate dehydrogenase: glpD (RSAU_001184).
  sn-Glycerol 3-phosphate => CDP-glycerol. CTP + sn-Glycerol 3-phosphate <=> Diphosphate + CDP-glycerol (R00856, EC 2.7.7.39). Catalysed by glycerol-3-phosphate cytidylyltransferase: tagD (RSAU_000597).
  sn-Glycerol 3-phosphate => 1-Acyl-sn-glycerol 3-phosphate. Acyl phosphate + sn-Glycerol 3-phosphate <=> 1-Acyl-sn-glycerol 3-phosphate + Orthophosphate (R12241, EC 2.3.1.275). Catalysed by acyl phosphate:glycerol-3-phosphate acyltransferase: plsY (RSAU_001235).
  sn-Glycero-3-phosphoethanolamine => Ethanolamine + sn-Glycerol 3-phosphate. sn-Glycero-3-phosphoethanolamine + H2O <=> Ethanolamine + sn-Glycerol 3-phosphate (R01470, EC 3.1.4.46). Catalysed by glycerophosphoryl diester phosphodiesterase: RSAU_000172, glpQ, RSAU_001005, RSAU_001577.
  CDP-diacylglycerol => Phosphatidylglycerophosphate. CDP-diacylglycerol + sn-Glycerol 3-phosphate <=> CMP + Phosphatidylglycerophosphate (R01801, EC 2.7.8.5). Catalysed by CDP-diacylglycerol---glycerol-3-phosphate 3-phosphatidyltransferase: pgsA (RSAU_001166).
  Phosphatidylglycerophosphate => Phosphatidylglycerol. Phosphatidylglycerophosphate + H2O <=> Phosphatidylglycerol + Orthophosphate (R02029, EC 3.1.3.27). Catalysed by phosphatidylglycerophosphatase: RSAU_001462.
  Phosphatidylglycerol => Cardiolipin. 2 Phosphatidylglycerol <=> Cardiolipin + Glycerol (R07390, EC 2.7.8.-). Catalysed by cardiolipin synthase A/B: cls1 (RSAU_001205), cls2 (RSAU_001927).

[Other genes on the map]
  RSAU_001620: lysophospholipase, putative [K01048; EC 3.1.1.5]
